butanol and isobutanol biosynthesis (engineered) in an organism or community that the file does not name
Subsystem of HB (cumbof/muODE), a genome-scale metabolic model of an organism or community that the file does not name. It holds 23 reactions and 4 genes.

- NAD + Ethanol <-> H+ + NADH + Acetaldehyde in the cytosol. Ethanol:NAD+ oxidoreductase (EC 1.1.1.1), encoded by DS996846_1_111.
- NAD + D-erythro-3-Methylmalate -> CO2 + NADH + 2-Oxobutyrate in the cytosol. (2R,3S)-3-methylmalate:NAD+ oxidoreductase (EC 1.1.1.85), encoded by DS996837_1_46.
- NAD + Glycerol <-> H+ + NADH + D-Glyceraldehyde in the cytosol. Glycerol:NAD+ oxidoreductase (EC 1.1.1.21), encoded by DS996843_1_22 or DS996846_1_111.
- NAD + Retinol <-> H+ + NADH + Retinal in the cytosol. Retinol:NAD+ oxidoreductase (EC 1.1.1.1), encoded by DS996846_1_111.
- NADH + Mevaldate -> NAD + Mevalonic acid in the cytosol. (R)-Mevalonate:NAD+ oxidoreductase (EC 1.1.1.1), encoded by DS996846_1_111.
- H+ + NADH + Propanal <-> NAD + Optal in the cytosol. Propane-1,3-diol:NAD+ 1-oxidoreductase (EC 1.1.1.1), encoded by DS996846_1_111.
- NAD + 2-phenylethanol <-> H+ + NADH + alpha-Tolualdehyde in the cytosol. Phenylethylalcohol:NAD+ oxidoreductase (EC 1.1.1.1), encoded by DS996846_1_111.
- H+ + NADH + Butanal <-> NAD + n-Butanol in the cytosol. rxn02527 (EC 1.1.1.-), encoded by DS996841_1_333 or DS996846_1_111.
- NAD + Tyrosol <-> H+ + NADH + 4-Hydroxyphenylacetaldehyde in the cytosol. 4-Hydroxyphenylethanol:NAD+ oxidoreductase (EC 1.1.1.1), encoded by DS996846_1_111.
- NAD + 3-Isopropylmalate <-> H+ + NADH + 2-isopropyl-3-oxosuccinate in the cytosol. 3-Isopropylmalate:NAD+ oxidoreductase (EC 1.1.1.85), encoded by DS996837_1_46.
- NAD + 5beta-Cholestane-3alpha,7alpha,26-triol <-> H+ + NADH + 3alpha,7alpha-Dihydroxy-5beta-cholestan-26-al in the cytosol. rxn03282 (EC 1.1.1.1), encoded by DS996846_1_111.
- NAD + 3,4-Dihydroxyphenylethyleneglycol <-> H+ + NADH + 3,4-Dihydroxymandelaldehyde in the cytosol. 3,4-Dihydroxyphenylethyleneglycol:NAD+ oxidoreductase (EC 1.1.1.1), encoded by DS996846_1_111.
- NAD + Isoamyl alcohol <-> H+ + NADH + 3-Methylbutanal in the cytosol. 3-Methylbutanol:NAD(P) oxidoreductase (EC 1.1.1.1), encoded by DS996846_1_111.
- NAD + 1-Naphthalenemethanol <-> H+ + NADH + 1-Naphthaldehyde in the cytosol. 1-hydroxymethylnaphthalene:NAD+ oxidoreductase (EC 1.1.1.1), encoded by DS996846_1_111.
- NAD + (2-Naphthyl)methanol <-> H+ + NADH + 2-Naphthaldehyde in the cytosol. (2-naphthyl)methanol:NAD+ oxidoreductase (EC 1.1.1.1), encoded by DS996846_1_111.
- H+ + NADH + Chloral hydrate -> H2O + NAD + Trichloroethanol in the cytosol. Trichloroethanol:NAD+ oxidoreductase (EC 1.1.1.1), encoded by DS996846_1_111.
- NAD + 3-Isopropylmalate -> CO2 + NADH + 4MOP in the cytosol. 3-isopropylmalate dehydrogenase (EC 1.1.1.85), encoded by DS996837_1_46.
- H+ + NADH + Aldophosphamide <-> NAD + Alcophosphamide in the cytosol. alcophosphamide:NAD+ oxidoreductase (EC 1.1.1.1), encoded by DS996846_1_111.
- NAD + 2-Phenyl-1,3-propanediol monocarbamate <-> H+ + NADH + 3-Carbamoyl-2-phenylpropionaldehyde in the cytosol. 2-phenyl-1,3-propanediol monocarbamate:NAD+ oxidoreductase (EC 1.1.1.1), encoded by DS996846_1_111.
- NAD + 4-Hydroxy-5-phenyltetrahydro-1,3-oxazin-2-one <-> H+ + NADH + 5-Phenyl-1,3-oxazinane-2,4-dione in the cytosol. 4-hydroxy-5-phenyltetrahydro-1,3-oxazin-2-one:NAD+ oxidoreductase (EC 1.1.1.1), encoded by DS996846_1_111.
- H+ + NADH + 2-methylpropanal -> NAD + Isobutyl alcohol in the cytosol. aldehyde dehydrogenase (isobutyl alcohol, NAD) (EC 1.1.1.1), encoded by DS996846_1_111.
- NAD + trans-3-Chloro-2-propene-1-ol <-> H+ + NADH + 3-Chloroallyl aldehyde in the cytosol. trans-3-Chloro-2-propene-1-ol:NAD+ oxidoreductase (EC 1.1.1.1), encoded by DS996846_1_111.
- NAD + cis-3-Chloro-2-propene-1-ol <-> H+ + NADH + cis-3-Chloroallyl aldehyde in the cytosol. cis-3-Chloro-2-propene-1-ol:NAD+ oxidoreductase (EC 1.1.1.1), encoded by DS996846_1_111.

Genes: DS996846_1_111, DS996837_1_46, DS996843_1_22, DS996841_1_333